Tyrosine metabolism in Faecalitalea cylindroides T2-87
Subsystem of 717960.3 (emmamglass/PATHGENN), a genome-scale metabolic model of Faecalitalea cylindroides T2-87. It holds 3 reactions and 3 genes.
The model file names no subsystems; reactions are grouped by the subsystem or pathway that their identifiers have in BiGG, VMH, KEGG or MetaCyc, so a group may be only a fragment of its pathway.
The model names genes by KEGG entries, such as euc:EC1_04010. These are probably homologs, not this organism's own genes.

- 3,4-Dihydroxymandelaldehyde + NADH + H+ <=> 3,4-Dihydroxyphenylethyleneglycol + NAD in the cytosol. 3,4-Dihydroxyphenylglycolaldehyde Reductase (EC 1.1.1.1), encoded by euc:EC1_04010 or eel:EUBELI_01490.
- 3-Hydroxyphenylacetate + NADH + O2 + H+ => Homoprotocatechuate + H2O + NAD in the cytosol. 3-Hydroxyphenylacetate,NADH:oxygen oxidoreductase (3-hydroxylating) (EC 1.14.13.3, 1.14.14.9), encoded by psil:PMA3_18105.
- 4-Hydroxyphenylacetate + NADH + O2 + H+ => Homoprotocatechuate + H2O + NAD in the cytosol. 4-hydroxyphenylacetate,NADH:oxygen oxidoreductase (3-hydroxylating) (EC 1.14.13.3, 1.14.14.9), encoded by psil:PMA3_18105.